Paracoccus_MinimalMedia_exchanges (Riemer1818/cattlelyst_models_2021): Tyrosine metabolism
Organism: Paracoccus denitrificans
6 reactions and 12 genes.
The model file names no subsystems; reactions are grouped by the subsystem or pathway that their identifiers have in BiGG, VMH, KEGG or MetaCyc, so a group may be only a fragment of its pathway.

1. rxn01203, EC 4.1.2.-
   2,4-Dihydroxyhept-2-enedioate -> Pyruvate + 4-Oxobutanoate  (cytosol_0)
   Genes: fig|266.10.peg.451 or fig|266.10.peg.242

2. Homogentisate:oxygen 1,2-oxidoreductase (decyclizing), EC 1.13.11.5
   O2 + Homogentisate <-> H+ + 4-Maleylacetoacetate  (cytosol_0)
   Genes: fig|266.10.peg.869 or fig|266.10.peg.387 or fig|266.10.peg.4427

3. Gentisate:oxygen 1,2-oxidoreductase (decyclizing), EC 1.13.11.4
   O2 + Gentisate <-> H+ + Maleylpyruvate  (cytosol_0)
   Genes: fig|266.10.peg.2890

4. 5-Oxopent-3-ene-1,2,5-tricarboxylate carboxy-lyase, EC 4.1.1.68
   H+ + 5-Carboxy-2-oxohept-3-enedioate -> CO2 + 2-Hydroxyhepta-2,4-dienedioate  (cytosol_0)
   Genes: fig|266.10.peg.2970

5. rxn02885, EC 5.3.2.M1, 5.3.3.-
   2-Hydroxyhepta-2,4-dienedioate -> 2-Oxohept-3-enedioate  (cytosol_0)
   Genes: fig|266.10.peg.2970

6. 3,4-Dihydroxyphenylethyleneglycol:NAD+ oxidoreductase, EC 1.1.1.1
   NAD + 3,4-Dihydroxyphenylethyleneglycol <-> NADH + H+ + 3,4-Dihydroxymandelaldehyde  (cytosol_0)
   Genes: fig|266.10.peg.158 or fig|266.10.peg.5147 or fig|266.10.peg.3258 or fig|266.10.peg.2967 or fig|266.10.peg.3019

Genes: fig|266.10.peg.2970, fig|266.10.peg.451, fig|266.10.peg.242, fig|266.10.peg.869, fig|266.10.peg.387, fig|266.10.peg.4427, fig|266.10.peg.2890, fig|266.10.peg.158, fig|266.10.peg.5147, fig|266.10.peg.3258, fig|266.10.peg.2967, fig|266.10.peg.3019